# Porphyrin metabolism - Neomoorella thermoacetica DSM 521
KEGG pathway mtho00860
Organism: Neomoorella thermoacetica DSM 521 (Prokaryotes > Bacteria > Clostridia > Neomoorella)
Projected from a reference pathway through KEGG orthologs, so not all of it need apply to this organism.
Class: Metabolism > Metabolism of cofactors and vitamins

## Heme biosynthesis, archaea, siroheme => heme (module M00847, complete in this genome)
1. Siroheme => 12,18-Didecarboxysiroheme. Siroheme <=> 12,18-Didecarboxysiroheme + 2 CO2 (R12000, EC 4.1.1.111). Catalysed by siroheme decarboxylase: MOTHE_c22570, MOTHE_c22580.
2. 12,18-Didecarboxysiroheme <=> Fe-coproporphyrin III (R12001). Catalysed by Fe-coproporphyrin III synthase: albA2 (MOTHE_c12280).
3. Fe-coproporphyrin III => Heme. Fe-coproporphyrin III + 2 S-Adenosyl-L-methionine <=> Heme + 2 CO2 + 2 5'-Deoxyadenosine + 2 L-Methionine (R12002, EC 1.3.98.6). Catalysed by AdoMet-dependent heme synthase: albA1 (MOTHE_c12260).

## Cobalamin biosynthesis, anaerobic, uroporphyrinogen III => sirohydrochlorin => cobyrinate a,c-diamide (module M00924, partly present)
1. Uroporphyrinogen III => Precorrin 2. 2 S-Adenosyl-L-methionine + Uroporphyrinogen III <=> 2 S-Adenosyl-L-homocysteine + Precorrin 2 (R03194, EC 2.1.1.107). Catalysed by uroporphyrinogen III methyltransferase / synthase: nasF (MOTHE_c12290).
2. Precorrin 2 => Sirohydrochlorin. Precorrin 2 + NAD+ <=> Sirohydrochlorin + NADH + H+ (R03947, EC 1.3.1.76). Catalysed by precorrin-2 dehydrogenase: cysG (MOTHE_c12320).
3. Sirohydrochlorin => Cobalt-sirohydrochlorin. Reaction R05807. No gene is listed for this step.
4. Cobalt-sirohydrochlorin => Cobalt-factor III. Cobalt-sirohydrochlorin + S-Adenosyl-L-methionine <=> Cobalt-factor III + S-Adenosyl-L-homocysteine (R05808, EC 2.1.1.151). Catalysed by precorrin-2/cobalt-factor-2 C20-methyltransferase: cbiL (MOTHE_c10510).
5. Cobalt-factor III => Cobalt-precorrin 4. S-Adenosyl-L-methionine + Cobalt-factor III + Reduced acceptor <=> S-Adenosyl-L-homocysteine + Cobalt-precorrin 4 + Acceptor (R11580, EC 2.1.1.272). Catalysed by precorrin-3B C17-methyltransferase / cobalt-factor III methyltransferase: cbiH (MOTHE_c10540).
6. Cobalt-precorrin 4 => Cobalt-precorrin 5A. Cobalt-precorrin 4 + S-Adenosyl-L-methionine <=> Cobalt-precorrin 5A + S-Adenosyl-L-homocysteine (R05810, EC 2.1.1.271). Catalysed by precorrin-4/cobalt-precorrin-4 C11-methyltransferase: cbiF (MOTHE_c10520).
7. Cobalt-precorrin 5A => Cobalt-precorrin 5B. Cobalt-precorrin 5A + H2O <=> Cobalt-precorrin 5B + Acetaldehyde (R07772, EC 3.7.1.12). Catalysed by cobalt-precorrin 5A hydrolase: MOTHE_c10530.
8. Cobalt-precorrin 5B => Cobalt-precorrin 6. Cobalt-precorrin 5B + S-Adenosyl-L-methionine <=> Cobalt-precorrin 6 + S-Adenosyl-L-homocysteine (R07773, EC 2.1.1.195). Catalysed by cobalt-precorrin-5B (C1)-methyltransferase: MOTHE_c10480.
9. Cobalt-precorrin 6 => Cobalt-dihydro-precorrin 6. Cobalt-precorrin 6 + NADH + H+ <=> Cobalt-dihydro-precorrin 6 + NAD+ (R05812, EC 1.3.1.106). Catalysed by precorrin-6A/cobalt-precorrin-6A reductase: cobK (MOTHE_c10550), MOTHE_c12010.
10. Cobalt-dihydro-precorrin 6 => Cobalt-precorrin 7. Cobalt-dihydro-precorrin 6 + S-Adenosyl-L-methionine <=> Cobalt-precorrin 7 + S-Adenosyl-L-homocysteine + CO2 (R07774, EC 2.1.1.196). Catalysed by cobalt-precorrin-6B (C15)-methyltransferase: cbiT (MOTHE_c10500).
11. Cobalt-precorrin 7 => Cobalt-precorrin 8. Cobalt-precorrin 7 + S-Adenosyl-L-methionine <=> Cobalt-precorrin 8 + S-Adenosyl-L-homocysteine (R07775, EC 2.1.1.289). Catalysed by cobalt-precorrin-7 (C5)-methyltransferase: cbiE (MOTHE_c10490).
12. Cobalt-precorrin 8 <=> Cobyrinate (R05814, EC 5.4.99.60). Catalysed by precorrin-8X/cobalt-precorrin-8 methylmutase: cobH (MOTHE_c10570).
13. Cobyrinate => Cob(II)yrinate a,c diamide. Cobyrinate + 2 L-Glutamine + 2 ATP + 2 H2O <=> Cob(II)yrinate a,c diamide + 2 L-Glutamate + 2 ADP + 2 Orthophosphate (R05815, EC 6.3.5.11). Catalysed by cobyrinic acid a,c-diamide synthase: cobB1 (MOTHE_c10600), cobB2 (MOTHE_c16340).

## Cobalamin biosynthesis, cobyrinate a,c-diamide => cobalamin (module M00122, partly present)
1. Cob(II)yrinate a,c diamide => Adenosyl cobyrinate a,c diamide. 2 ATP + 2 Cob(II)yrinate a,c diamide + [Reduced NADPH---hemoprotein reductase] <=> 2 Triphosphate + 2 Adenosyl cobyrinate a,c diamide + [Oxidized NADPH---hemoprotein reductase] (R12184, EC 2.5.1.17). Catalysed by cob(I)alamin adenosyltransferase: cobO (MOTHE_c13370).
2. Adenosyl cobyrinate a,c diamide => Adenosyl cobyrinate hexaamide. Adenosyl cobyrinate a,c diamide + 4 L-Glutamine + 4 ATP + 4 H2O <=> Adenosyl cobyrinate hexaamide + 4 L-Glutamate + 4 Orthophosphate + 4 ADP (R05225, EC 6.3.5.10). Catalysed by adenosylcobyric acid synthase: cobQ2 (MOTHE_c10580).
3. Adenosyl cobyrinate hexaamide => Adenosyl cobinamide. ATP + Adenosyl cobyrinate hexaamide + (R)-1-Aminopropan-2-ol <=> ADP + Orthophosphate + Adenosyl cobinamide (R07302, EC 6.3.1.10). Catalysed by adenosylcobinamide-phosphate synthase: cbiB (MOTHE_c10590).
4. Adenosyl cobinamide => Adenosyl cobinamide phosphate. Adenosyl cobinamide + ATP <=> Adenosyl cobinamide phosphate + ADP (R05221, EC 2.7.1.156). Catalysed by adenosylcobinamide kinase / adenosylcobinamide-phosphate guanylyltransferase: cobU (MOTHE_c10470). Alternatively: Adenosyl cobinamide + GTP <=> Adenosyl cobinamide phosphate + GDP (R06558, EC 2.7.1.156). Catalysed by adenosylcobinamide kinase / adenosylcobinamide-phosphate guanylyltransferase: cobU.
  Alternative to steps 3-4: Adenosyl cobyrinate hexaamide => Adenosyl cobinamide phosphate. Adenosyl cobyrinate hexaamide + D-1-Aminopropan-2-ol O-phosphate + ATP <=> Adenosyl cobinamide phosphate + ADP + Orthophosphate (R06529, EC 6.3.1.10). Catalysed by adenosylcobinamide-phosphate synthase: cbiB.
5. Adenosyl cobinamide phosphate => Adenosine-GDP-cobinamide. Adenosyl cobinamide phosphate + GTP <=> Adenosine-GDP-cobinamide + Diphosphate (R05222, EC 2.7.7.62). Catalysed by adenosylcobinamide kinase / adenosylcobinamide-phosphate guanylyltransferase: cobU.
6. New starting compound: Dimethylbenzimidazole => N1-(5-Phospho-alpha-D-ribosyl)-5,6-dimethylbenzimidazole. Nicotinate D-ribonucleotide + Dimethylbenzimidazole <=> Nicotinate + N1-(5-Phospho-alpha-D-ribosyl)-5,6-dimethylbenzimidazole + H+ (R04148, EC 2.4.2.21). Catalysed by nicotinate-nucleotide--dimethylbenzimidazole phosphoribosyltransferase: cobT1 (MOTHE_c10610), cobT2 (MOTHE_c17300).
7. N1-(5-Phospho-alpha-D-ribosyl)-5,6-dimethylbenzimidazole => alpha-Ribazole. Reaction R04594. No gene is listed for this step.
8. Adenosine-GDP-cobinamide + alpha-Ribazole => Cobamide coenzyme. Cobamide coenzyme + GMP <=> Adenosine-GDP-cobinamide + alpha-Ribazole (R05223, EC 2.7.8.26). Catalysed by adenosylcobinamide-GDP ribazoletransferase: cobS (MOTHE_c10620).

## Siroheme biosynthesis, glutamyl-tRNA => siroheme (module M00846, partly present)
1. L-Glutamyl-tRNA(Glu) => (S)-4-Amino-5-oxopentanoate. L-Glutamyl-tRNA(Glu) + NADPH + H+ <=> (S)-4-Amino-5-oxopentanoate + tRNA(Glu) + NADP+ (R04109, EC 1.2.1.70). Catalysed by glutamyl-tRNA reductase: hemA (MOTHE_c12310).
2. (S)-4-Amino-5-oxopentanoate => 5-Aminolevulinate. 5-Aminolevulinate <=> (S)-4-Amino-5-oxopentanoate (R02272, EC 5.4.3.8). Catalysed by glutamate-1-semialdehyde 2,1-aminomutase: hemL (MOTHE_c12250).
3. 5-Aminolevulinate => Porphobilinogen. 2 5-Aminolevulinate <=> Porphobilinogen + 2 H2O (R00036, EC 4.2.1.24). Catalysed by porphobilinogen synthase: hemB (MOTHE_c12270).
4. Porphobilinogen => Hydroxymethylbilane. 4 Porphobilinogen + H2O <=> Hydroxymethylbilane + 4 Ammonia (R00084, EC 2.5.1.61). Catalysed by hydroxymethylbilane synthase: hemC (MOTHE_c12300).
5. Hydroxymethylbilane => Uroporphyrinogen III. Hydroxymethylbilane <=> Uroporphyrinogen III + H2O (R03165, EC 4.2.1.75). Catalysed by uroporphyrinogen III methyltransferase / synthase: nasF.
6. Uroporphyrinogen III => Precorrin 2. Reaction R03194 (nasF), as in step 1 of module M00924.
7. Precorrin 2 => Sirohydrochlorin. Reaction R03947 (cysG), as in step 2 of module M00924.
8. Sirohydrochlorin => Siroheme. Reaction R02864. No gene is listed for this step.

## Cobalamin biosynthesis, aerobic, uroporphyrinogen III => precorrin 2 => cobyrinate a,c-diamide (module M00925, partly present)
1. Uroporphyrinogen III => Precorrin 2. Reaction R03194 (nasF), as in step 1 of module M00924.
2. Precorrin 2 => Precorrin 3A. S-Adenosyl-L-methionine + Precorrin 2 <=> S-Adenosyl-L-homocysteine + Precorrin 3A + H+ (R03948, EC 2.1.1.130). Catalysed by precorrin-2/cobalt-factor-2 C20-methyltransferase: cbiL.
3. Precorrin 3A => Precorrin 3B. Reaction R05217. No gene is listed for this step.
4. Precorrin 3B => Precorrin 4. S-Adenosyl-L-methionine + Precorrin 3B <=> S-Adenosyl-L-homocysteine + Precorrin 4 (R05180, EC 2.1.1.131). Catalysed by precorrin-3B C17-methyltransferase / cobalt-factor III methyltransferase: cbiH.
5. Precorrin 4 => Precorrin 5. S-Adenosyl-L-methionine + Precorrin 4 <=> S-Adenosyl-L-homocysteine + Precorrin 5 (R05181, EC 2.1.1.133). Catalysed by precorrin-4/cobalt-precorrin-4 C11-methyltransferase: cbiF.
6. Precorrin 5 => Precorrin 6X. Reaction R05219. No gene is listed for this step.
7. Precorrin 6X => Precorrin 6Y. Precorrin 6Y + NADP+ <=> Precorrin 6X + NADPH + H+ (R05150, EC 1.3.1.54). Catalysed by precorrin-6A/cobalt-precorrin-6A reductase: cobK, MOTHE_c12010.
8. Precorrin 6Y => Precorrin 8X. Reaction R05149. No gene is listed for this step.
9. Precorrin 8X <=> Hydrogenobyrinate (R05177, EC 5.4.99.61). Catalysed by precorrin-8X/cobalt-precorrin-8 methylmutase: cobH.
10. Hydrogenobyrinate => Hydrogenobyrinate a,c diamide. Hydrogenobyrinate + 2 L-Glutamine + 2 ATP + 2 H2O <=> Hydrogenobyrinate a,c diamide + 2 Orthophosphate + 2 L-Glutamate + 2 ADP (R05224, EC 6.3.5.9). Catalysed by cobyrinic acid a,c-diamide synthase: cobB1, cobB2.
11. Hydrogenobyrinate a,c diamide => Cob(II)yrinate a,c diamide. Reaction R05227. No gene is listed for this step.

## Further reactions
  Uroporphyrinogen III => Coproporphyrinogen III. Uroporphyrinogen III <=> Coproporphyrinogen III + 4 CO2 (R03197, EC 4.1.1.37). Catalysed by uroporphyrinogen decarboxylase: hemE5 (MOTHE_c21650).
  Cob(I)yrinate a,c diamide => Adenosyl cobyrinate a,c diamide. Cob(I)yrinate a,c diamide + ATP <=> Adenosyl cobyrinate a,c diamide + Triphosphate (R05220, EC 2.5.1.17). Catalysed by cob(I)alamin adenosyltransferase: cobO.
  Uroporphyrinogen I => Coproporphyrinogen I. Uroporphyrinogen I <=> Coproporphyrinogen I + 4 CO2 (R04972, EC 4.1.1.37). Catalysed by uroporphyrinogen decarboxylase: hemE5.
  Fe2+ => Fe3+. Oxygen + 4 Fe2+ + 4 H+ <=> 4 Fe3+ + 2 H2O (R00078, EC 1.16.3.1). Catalysed by bacterioferritin: bfr (MOTHE_c00660).
  Cob(I)alamin => Cobamide coenzyme. ATP + Cob(I)alamin <=> Triphosphate + Cobamide coenzyme (R01492, EC 2.5.1.17). Catalysed by cob(I)alamin adenosyltransferase: cobO.
  L-Threonine => L-Threonine O-3-phosphate. L-Threonine + ATP <=> L-Threonine O-3-phosphate + ADP (R06531, EC 2.7.1.177). Catalysed by L-threonine kinase: pduX (MOTHE_c10630).
  L-Threonine O-3-phosphate => D-1-Aminopropan-2-ol O-phosphate. L-Threonine O-3-phosphate <=> D-1-Aminopropan-2-ol O-phosphate + CO2 (R06530, EC 4.1.1.81). Catalysed by threonine-phosphate decarboxylase: cobD (MOTHE_c10640).
  Cobinamide => Adenosyl cobinamide. ATP + Cobinamide <=> Triphosphate + Adenosyl cobinamide (R07268, EC 2.5.1.17). Catalysed by cob(I)alamin adenosyltransferase: cobO.
  Aminoimidazole ribotide => 5-Hydroxybenzimidazole. Aminoimidazole ribotide + S-Adenosyl-L-methionine + Reduced acceptor <=> 5-Hydroxybenzimidazole + 5'-Deoxyadenosine + L-Methionine + Formate + Ammonia + Orthophosphate + Acceptor (R11919, EC 4.1.99.23). Catalysed by 5-hydroxybenzimidazole synthase: thiC2 (MOTHE_c17310), thiC3 (MOTHE_c17320).
  5-Hydroxybenzimidazole => 5-Methoxybenzimidazole. S-Adenosyl-L-methionine + 5-Hydroxybenzimidazole <=> S-Adenosyl-L-homocysteine + 5-Methoxybenzimidazole (R12854, EC 2.1.1.405). Catalysed by 5-hydroxybenzimidazole ribotide O-methyltransferase: tcmN (MOTHE_c17290).

## Modules complete in this genome
  Heme biosynthesis, archaea, siroheme => heme (M00847)
